One subsystem of AGORA2 Streptococcus agalactiae LMG 15083, a genome-scale metabolic model of Streptococcus agalactiae LMG 15083, version 2.01: 10 reactions.

- ATP + Cobinamide + proton ⇌ Adenosyl cobinamide + triphosphate(5-) in the cytosol. Cobinamide adenyltransferase (EC 2.5.1.17), no gene assigned.
- Adenosyl cobinamide + ATP → Adenosyl cobinamide phosphate + ADP + proton in the cytosol. Adenosyl cobinamide kinase (EC 2.7.1.156), no gene assigned.
- Adenosyl cobinamide phosphate + GTP + proton → Adenosine-GDP-cobinamide + Diphosphate in the cytosol. Adenosyl cobinamide phosphate guanyltransferase (EC 2.7.1.156), no gene assigned.
- Adenosine-GDP-cobinamide + N1-(alpha-D-ribosyl)-5,6-dimethylbenzimidazole → Adenosylcobalamin + GMP + proton in the cytosol. Adenosylcobalamin 5-phosphate synthase (EC 3.1.3.73), no gene assigned.
- 2 S-Adenosyl-L-methionine + Coproporphyrinogen III → 2 Carbon dioxide + 2 5-Deoxyadenosine + 2 L-methionine + Protoporphyrinogen IX in the cytosol. Oxygen Independent coproporphyrinogen-III oxidase (EC 1.3.99.22), no gene assigned.
- 3 Fumarate + Protoporphyrinogen IX → Protoporphyrin + 3 Succinate in the cytosol. protoporphyrinogen oxidase (anaerobic) (EC 1.3.3.4), no gene assigned.
- N1-(5-Phospho-alpha-D-ribosyl)-5,6-dimethylbenzimidazole + Water → hydrogenphosphate + N1-(alpha-D-ribosyl)-5,6-dimethylbenzimidazole in the cytosol. alpha-ribazole 5-phosphate phosphatase (EC 3.1.3.-), no gene assigned.
- 2 S-Adenosyl-L-methionine + Uroporphyrinogen III → 2 S-Adenosyl-L-homocysteine + dihydrosirohydrochlorin + proton in the cytosol. uroporphyrinogen methyltransferase (EC 2.1.1.107), no gene assigned.
- dihydrosirohydrochlorin + Nicotinamide adenine dinucleotide → proton + Nicotinamide adenine dinucleotide - reduced + sirohydrochlorin in the cytosol. sirohydrochlorin dehydrogenase (NAD) (EC 1.3.1.76, 2.1.1.107), no gene assigned.
- Fe2+ + sirohydrochlorin → 3 proton + Siroheme in the cytosol. sirohydrochlorin ferrochelatase (EC 2.1.1.107, 1.3.1.76, 4.99.1.4), no gene assigned.

Subsystem: Vitamin B12 metabolism